Isoquinoline alkaloid biosynthesis in Caldilinea aerophila (strain DSM 14535 / JCM 11387 / NBRC 104270 / STL-6-O1)
Subsystem of Path2Models BMID000000141907, a genome-scale metabolic model of Caldilinea aerophila (strain DSM 14535 / JCM 11387 / NBRC 104270 / STL-6-O1). It holds 2 reactions and 3 genes.
The model assigns no subsystems; reactions are grouped by the KEGG pathway of their KEGG reaction, so a group may be only a fragment of its pathway. Arrows are two-way because the pipeline did not curate directions.

1. L-tyrosine:2-oxoglutarate aminotransferase, EC 2.6.1.1, 2.6.1.5, 2.6.1.57, 2.6.1.9
   2-oxoglutarate + L-tyrosine zwitterion <-> 3-(4-hydroxyphenyl)pyruvate + L-glutamate  (intracellular)
   Genes: CLDAP_09290 or CLDAP_22110 or CLDAP_36640

2. L-Tyrosine:oxygen oxidoreductase (deaminating), EC 1.4.3.2
   H(+) + H2O + dioxygen + L-tyrosine zwitterion <-> H(+) + NH4(+) + 3-(4-hydroxyphenyl)pyruvate + hydrogen peroxide  (intracellular)
   Genes: CLDAP_09290 or CLDAP_22110 or CLDAP_36640

Genes: CLDAP_09290, CLDAP_22110, CLDAP_36640